SRR9220660.asm1 (Gibbons-Lab/2021_microbiome_course_data): Nitrogen metabolism
Organism: an organism or community that the file does not name
26 reactions and 34 genes.
The model file names no subsystems; reactions are grouped by the subsystem or pathway that their identifiers have in BiGG, VMH, KEGG or MetaCyc, so a group may be only a fragment of its pathway.

1. 4-(2-Aminoethyl)-1,2-benzenediol:oxygen oxidoreductase(deaminating)(flavin-containing) (42A12BOOXpp), EC 1.4.3.21, 1.4.3.4, 1.4.9.2, 1.4.99.4
   Dopamine + H2O + O2 → 3,4-Dihydroxyphenylacetaldehyde + Hydrogen peroxide + Ammonium  (periplasm)

2. Allantoinase (ALLTN), EC 3.5.2.5
   Allantoin + H2O → Allantoate + H+  (cytosol)
   Genes: k141_463_112 or k141_470_1

3. Allantoate amidinohydrolase (ALLTAMH2)
   Allantoate + H2O + 2 H+ → CO2 + Ammonium + S-ureidoglycine  (cytosol)
   Genes: k141_470_5

4. Ureidoglycine aminohydrolase (UGCIAMH)
   H2O + S-ureidoglycine → Ammonium + (-)-Ureidoglycolate  (cytosol)
   Genes: k141_470_4

5. Ureidoglycolate hydrolase (UGLYCH), EC 3.5.1.116, 3.5.3.19
   H2O + 2 H+ + (-)-Ureidoglycolate → CO2 + Glyoxylate + 2 Ammonium  (cytosol)
   Genes: k141_391_7

6. Carbamate kinase (CBMKr), EC 2.7.2.2
   ATP + CO2 + Ammonium ⇌ ADP + Carbamoyl phosphate + 2 H+  (cytosol)
   Genes: k141_391_187 or k141_463_111 or k141_470_10

7. Cyanate aminohydrolase (CYNTAH), EC 4.2.1.104
   Cyanate + 3 H+ + Bicarbonate → 2 CO2 + Ammonium  (cytosol)
   Genes: k141_391_167

8. Carboxylic acid dissociation (H2CO3D)
   CO2 + H2O ⇌ Carbonic acid  (cytosol)
   Genes: k141_391_168

9. NADH:flavorubredoxin oxidoreductase (NHFRBO), EC 1.7.1.14
   H+ + NADH + 2 Nitric oxide → H2O + Nitrous oxide + NAD+  (cytosol)
   Genes: k141_463_289 and k141_463_290

10. Nitrate reductase (Ubiquinol-8) (NO3R1bpp)
   Nitrate [periplasm] + Ubiquinol-8 [cytosol] → H2O [periplasm] + Nitrite [periplasm] + Ubiquinone-8 [cytosol]
   Genes: (k141_689_46 and k141_689_49 and k141_689_50) or (k141_689_46 and k141_689_47 and k141_689_48 and k141_689_49 and k141_689_50)

11. Nitrite Reductase (Ubiquinole-8, periplasm) (NTRIR3pp)
   2 H+ [periplasm] + Nitrite [periplasm] + 3 Ubiquinol-8 [cytosol] → 2 H2O [periplasm] + Ammonium [periplasm] + 3 Ubiquinone-8 [cytosol]
   Genes: (k141_949_86 and k141_949_87 and k141_949_89) or (k141_949_86 and k141_949_87 and k141_949_88 and k141_949_89)

12. Nitrite Reductase (Menaquinole-8, periplasm) (NTRIR4pp)
   2 H+ [periplasm] + 3 Menaquinol 8 [cytosol] + Nitrite [periplasm] → 2 H2O [periplasm] + 3 Menaquinone 8 [cytosol] + Ammonium [periplasm]
   Genes: (k141_949_86 and k141_949_87 and k141_949_89) or (k141_949_86 and k141_949_87 and k141_949_88 and k141_949_89)

13. Nitrate reductase (Menaquinol-8) (periplasm) (NO3R2bpp), EC 1.7.99.4
   Menaquinol 8 [cytosol] + Nitrate [periplasm] → H2O [periplasm] + Menaquinone 8 [cytosol] + Nitrite [periplasm]
   Genes: (k141_689_46 and k141_689_49 and k141_689_50) or (k141_689_45 and k141_689_46 and k141_689_49 and k141_689_50)

14. Nitric oxide dioxygenase (NODOx), EC 1.14.12.17
   NADH + 2 Nitric oxide + 2 O2 → H+ + NAD+ + 2 Nitrate  (cytosol)
   Genes: k141_10_105

15. Ferredoxin-nitrate reductase (NAR_syn), EC 1.7.7.2
   2 Reduced ferredoxin + 2 H+ + Nitrate → 2 Oxidized ferredoxin + H2O + Nitrite  (cytosol)
   Genes: k141_545_12

16. Nitrite Reductase (NADPH) (NTRIR2y), EC 1.7.1.4
   5 H+ + 3 NADPH + Nitrite → 2 H2O + 3 NADP+ + Ammonium  (cytosol)
   Genes: k141_250_186

17. Nitrite reductase (NADH) (NTRIRx)
   4 H+ + 3 NADH + Nitrite → H2O + 3 NAD+ + Ammonium hydroxide  (cytosol)
   Genes: k141_250_186

18. Nitrite reductase (NADPH) (NTRIRy), EC 1.7.1.4
   4 H+ + 3 NADPH + Nitrite → H2O + 3 NADP+ + Ammonium hydroxide  (cytosol)
   Genes: k141_250_186

19. Nitrate reductase (NADH) (NITR), EC 1.7.1.1, 1.7.1.2
   H+ + NADH + Nitrate → H2O + NAD+ + Nitrite  (cytosol)
   Genes: k141_463_234 or k141_74_25

20. Nitrate reductase (Cytochrome c) periplasmic (NO3R3pp)
   2 Ferrocytochrome C [cytosol] + 4 H+ [cytosol] + Nitrate [cytosol] → 2 Ferricytochrome c [cytosol] + H2O [cytosol] + 2 H+ [periplasm] + Nitrite [cytosol]
   Genes: (k141_245_9 and k141_545_5) or (k141_245_7 and k141_245_9 and k141_545_5)

21. Nitric oxide dioxygenase (NODOy), EC 1.14.12.17
   NADPH + 2 Nitric oxide + 2 O2 → H+ + NADP+ + 2 Nitrate  (cytosol)
   Genes: k141_10_105

22. Tyramine:oxygen oxidoreductase(deaminating)(flavin-containing) (periplasm) (TYROXDApp), EC 1.4.3.21, 1.4.3.22, 1.4.3.4, 1.4.9.2, 1.4.99.4
   H2O + O2 + Tyramine → 4-Hydroxyphenylacetaldehyde + Hydrogen peroxide + Ammonium  (periplasm)

23. Urea carboxylase (UREASE), EC 6.3.4.6
   ATP + Bicarbonate + Urea ⇌ ADP + Allophanate + H+ + Phosphate  (cytosol)
   Genes: k141_242_97

24. Allophanate hydrolase (ALPHNH), EC 3.5.1.54
   Allophanate + H2O + 3 H+ → 2 CO2 + 2 Ammonium  (cytosol)
   Genes: k141_242_97 or k141_242_98 or (k141_242_97 and k141_242_98)

25. Glutamate dehydrogenase (NAD) (GDH1), EC 1.4.1.2, 1.4.1.3, 1.4.1.4
   L-Glutamate + H2O + NAD+ ⇌ 2-Oxoglutarate + 2 H+ + NADH + Ammonia  (cytosol)
   Genes: k141_703_150

26. L-glutamate ferredoxin oxidoreductase (GLMS_syn), EC 1.4.7.1
   2-Oxoglutarate + 2 Reduced ferredoxin + L-Glutamine + 2 H+ → 2 Oxidized ferredoxin + 2 L-Glutamate  (cytosol)
   Genes: k141_670_196